A KEGG organism pathway
Organism: Companilactobacillus pabuli (Prokaryotes > Bacteria > Bacilli > Companilactobacillus) (part 2 of 3)
Genes are placed on KEGG's reference pathway by orthology. The organism may not use every step.

## Reaction sequence 26 (genes listed for only part of it)
(3) GMP <=> GDP. ATP + GMP <=> ADP + GDP (R00332, EC 2.7.4.8). Catalysed by guanylate kinase: gmk (G6534_06715), G6534_10915.
(4) GDP <=> GTP. Reaction R00330. No gene is listed for this step.

## Reaction sequence 27 (genes listed for only part of it)
(1) ADP <=> dADP. dADP + Thioredoxin disulfide + H2O <=> Thioredoxin + ADP (R02017, EC 1.17.4.1). Catalysed by ribonucleoside-diphosphate reductase alpha chain: nrdE (G6534_10885); ribonucleoside-diphosphate reductase beta chain: nrdF (G6534_10880).
(2) dADP <=> dATP. Reaction R01137. No gene is listed for this step.
(3) New starting compound: GDP <=> dGDP. dGDP + Thioredoxin disulfide + H2O <=> GDP + Thioredoxin (R02019, EC 1.17.4.1). Catalysed by ribonucleoside-diphosphate reductase alpha chain: nrdE; ribonucleoside-diphosphate reductase beta chain: nrdF.
(4) dGDP <=> dGTP. Reaction R01857. No gene is listed for this step.
(5) New starting compound: CDP <=> dCDP. dCDP + Thioredoxin disulfide + H2O <=> Thioredoxin + CDP (R02024, EC 1.17.4.1). Catalysed by ribonucleoside-diphosphate reductase alpha chain: nrdE; ribonucleoside-diphosphate reductase beta chain: nrdF.
(6) dCDP <=> dCTP. Reaction R02326. No gene is listed for this step.
(7) New starting compound: UDP <=> dUDP. dUDP + Thioredoxin disulfide + H2O <=> Thioredoxin + UDP (R02018, EC 1.17.4.1). Catalysed by ribonucleoside-diphosphate reductase alpha chain: nrdE; ribonucleoside-diphosphate reductase beta chain: nrdF.
(8) dUDP <=> dUTP. Reaction R02331. No gene is listed for this step.

## Reaction sequence 28 (genes listed for only part of it)
(1) UDP <=> dUDP. Reaction R02018 (nrdE, nrdF), as in step 7 of reaction sequence 27.
(2) dUDP <=> dUTP. Reaction R02331. No gene is listed for this step.
(3) dUTP <=> dUMP. dUTP + H2O <=> dUMP + Diphosphate (R02100, EC 3.6.1.23). Catalysed by dUTP diphosphatase: G6534_07930.
(4) dUMP <=> dTMP. dUMP + 5,10-Methylenetetrahydrofolate <=> Dihydrofolate + dTMP (R02101, EC 2.1.1.45). Catalysed by thymidylate synthase: G6534_04725.
(5) dTMP <=> dTDP. ATP + dTMP <=> ADP + dTDP (R02094, EC 2.7.4.9). Catalysed by dTMP kinase: G6534_07815.
(6) dTDP <=> dTTP. Reaction R02093. No gene is listed for this step.

## Reaction sequence 29 (genes listed for only part of it)
(1) IMP <=> N6-(1,2-Dicarboxyethyl)-AMP. GTP + IMP + L-Aspartate <=> GDP + Orthophosphate + N6-(1,2-Dicarboxyethyl)-AMP (R01135, EC 6.3.4.4). Catalysed by adenylosuccinate synthase: G6534_10780.
(2) N6-(1,2-Dicarboxyethyl)-AMP <=> AMP. N6-(1,2-Dicarboxyethyl)-AMP <=> Fumarate + AMP (R01083, EC 4.3.2.2). Catalysed by adenylosuccinate lyase: purB, G6534_11920.
(3) AMP <=> ADP. ATP + AMP <=> 2 ADP (R00127, EC 2.7.4.3). Catalysed by adenylate kinase: G6534_08310.
(4) ADP <=> ATP. Reaction R00331. No gene is listed for this step.

## Reaction sequence 30 (genes listed for only part of it)
(1) UMP <=> UDP. ATP + UMP <=> ADP + UDP (R00158, EC 2.7.4.22). Catalysed by uridylate kinase: G6534_06435.
(2) UDP <=> UTP. Reaction R00156. No gene is listed for this step.
(3) UTP <=> CTP. ATP + UTP + Ammonia <=> ADP + Orthophosphate + CTP (R00571, EC 6.3.4.2). Catalysed by CTP synthase: G6534_08605. Alternatively: ATP + UTP + L-Glutamine + H2O <=> ADP + Orthophosphate + CTP + L-Glutamate (R00573, EC 6.3.4.2). Catalysed by CTP synthase: G6534_08605.
(4) CTP <=> CDP. Reaction R00570. No gene is listed for this step.

## Reaction sequence 31 (genes listed for only part of it)
(1) L-Methionine <=> S-Adenosyl-L-methionine. Orthophosphate + Diphosphate + S-Adenosyl-L-methionine <=> ATP + L-Methionine + H2O (R00177, EC 2.5.1.6). Catalysed by S-adenosylmethionine synthetase: G6534_07295.
(2) S-Adenosyl-L-methionine <=> S-Adenosyl-L-homocysteine. Reaction R10404. No gene is listed for this step.
(3) S-Adenosyl-L-homocysteine <=> S-Ribosyl-L-homocysteine. S-Adenosyl-L-homocysteine + H2O <=> S-Ribosyl-L-homocysteine + Adenine (R00194, EC 3.2.2.9). Catalysed by adenosylhomocysteine nucleosidase: G6534_03985.
(4) S-Ribosyl-L-homocysteine <=> L-Homocysteine. S-Ribosyl-L-homocysteine <=> (S)-4,5-Dihydroxypentane-2,3-dione + L-Homocysteine (R01291, EC 4.4.1.21). Catalysed by S-ribosylhomocysteine lyase: G6534_06660.
(5) L-Homocysteine <=> L-Cystathionine. Reaction R10305. No gene is listed for this step.
(6) L-Cystathionine <=> L-Cysteine. Reaction R01001. No gene is listed for this step.

## Reaction sequence 32 (genes listed for only part of it)
(1) 3-Phospho-D-glycerate <=> 3-Phosphonooxypyruvate. 3-Phospho-D-glycerate + NAD+ <=> 3-Phosphonooxypyruvate + NADH + H+ (R01513, EC 1.1.1.95). Catalysed by D-3-phosphoglycerate dehydrogenase / 2-oxoglutarate reductase: G6534_06535.
(2) 3-Phosphonooxypyruvate <=> O-Phospho-L-serine. O-Phospho-L-serine + 2-Oxoglutarate <=> 3-Phosphonooxypyruvate + L-Glutamate (R04173, EC 2.6.1.52). Catalysed by phosphoserine aminotransferase: serC (G6534_06540).
(3) O-Phospho-L-serine <=> L-Serine. Reaction R00582. No gene is listed for this step.

## Further reactions
- Acetoacetyl-[acp] <=> (3R)-3-Hydroxybutanoyl-[acyl-carrier protein]. (3R)-3-Hydroxybutanoyl-[acyl-carrier protein] + NADP+ <=> Acetoacetyl-[acp] + NADPH + H+ (R04533, EC 1.1.1.100). Catalysed by 3-oxoacyl-[acyl-carrier protein] reductase: G6534_02225.
- 3-Oxohexanoyl-[acp] <=> (3R)-3-Hydroxyhexanoyl-[acyl-carrier protein]. (3R)-3-Hydroxyhexanoyl-[acyl-carrier protein] + NADP+ <=> 3-Oxohexanoyl-[acp] + NADPH + H+ (R04953, EC 1.1.1.100). Catalysed by 3-oxoacyl-[acyl-carrier protein] reductase: G6534_02225.
- 3-Oxooctanoyl-[acp] <=> (3R)-3-Hydroxyoctanoyl-[acyl-carrier protein]. (3R)-3-Hydroxyoctanoyl-[acyl-carrier protein] + NADP+ <=> 3-Oxooctanoyl-[acp] + NADPH + H+ (R04536, EC 1.1.1.100). Catalysed by 3-oxoacyl-[acyl-carrier protein] reductase: G6534_02225.
- 3-Oxodecanoyl-[acp] <=> (3R)-3-Hydroxydecanoyl-[acyl-carrier protein]. (3R)-3-Hydroxydecanoyl-[acyl-carrier protein] + NADP+ <=> 3-Oxodecanoyl-[acp] + NADPH (R04534, EC 1.1.1.100). Catalysed by 3-oxoacyl-[acyl-carrier protein] reductase: G6534_02225.
- 3-Oxododecanoyl-[acp] <=> (3R)-3-Hydroxydodecanoyl-[acyl-carrier protein]. (3R)-3-Hydroxydodecanoyl-[acyl-carrier protein] + NADP+ <=> 3-Oxododecanoyl-[acp] + NADPH + H+ (R04964, EC 1.1.1.100). Catalysed by 3-oxoacyl-[acyl-carrier protein] reductase: G6534_02225.
- 3-Oxotetradecanoyl-[acp] <=> (3R)-3-Hydroxytetradecanoyl-[acyl-carrier protein]. (3R)-3-Hydroxytetradecanoyl-[acyl-carrier protein] + NADP+ <=> 3-Oxotetradecanoyl-[acp] + NADPH + H+ (R04566, EC 1.1.1.100). Catalysed by 3-oxoacyl-[acyl-carrier protein] reductase: G6534_02225.
- 3-Oxohexadecanoyl-[acp] <=> (3R)-3-Hydroxypalmitoyl-[acyl-carrier protein]. (3R)-3-Hydroxypalmitoyl-[acyl-carrier protein] + NADP+ <=> 3-Oxohexadecanoyl-[acp] + NADPH + H+ (R04543, EC 1.1.1.100). Catalysed by 3-oxoacyl-[acyl-carrier protein] reductase: G6534_02225.
- Hexanoyl-CoA <=> trans-Hex-2-enoyl-CoA. Hexanoyl-CoA + FAD <=> trans-Hex-2-enoyl-CoA + FADH2 (R04751, EC 1.3.8.1). Catalysed by butyryl-CoA dehydrogenase: G6534_08915.
- 3-Oxohexanoyl-CoA <=> Butanoyl-CoA + Acetyl-CoA. Acetyl-CoA + Butanoyl-CoA <=> CoA + 3-Oxohexanoyl-CoA (R01177, EC 2.3.1.9). Catalysed by acetyl-CoA C-acetyltransferase: G6534_01685.
- Butanoyl-CoA <=> Crotonoyl-CoA. Butanoyl-CoA + FAD <=> FADH2 + Crotonoyl-CoA (R01175, EC 1.3.8.1). Catalysed by butyryl-CoA dehydrogenase: G6534_08915.
- Fumarate <=> (S)-Malate. (S)-Malate <=> Fumarate + H2O (R01082, EC 4.2.1.2). Catalysed by fumarate hydratase, class II: G6534_08180.
- 2-Hydroxymuconate <=> gamma-Oxalocrotonate (R03966, EC 5.3.2.6). Catalysed by 4-oxalocrotonate tautomerase: G6534_05305.
- Acetaldehyde <=> Acetyl-CoA. Acetaldehyde + CoA + NAD+ <=> Acetyl-CoA + NADH + H+ (R00228, EC 1.2.1.10). Catalysed by acetaldehyde dehydrogenase / alcohol dehydrogenase: adhE (G6534_02880).
- 2-Hydroxy-5-methyl-cis,cis-muconate <=> 2-Oxo-5-methyl-cis-muconate (R05389, EC 5.3.2.6). Catalysed by 4-oxalocrotonate tautomerase: G6534_05305.
- Pyruvate <=> Phosphoenolpyruvate. ATP + Pyruvate + H2O <=> AMP + Phosphoenolpyruvate + Orthophosphate (R00199, EC 2.7.9.2). Catalysed by pyruvate, water dikinase: ppsA (G6534_05115).
- 2-Oxoglutarate <=> L-Glutamate. L-Glutamate + NADP+ + H2O <=> 2-Oxoglutarate + Ammonia + NADPH + H+ (R00248, EC 1.4.1.4). Catalysed by glutamate dehydrogenase (NADP+): gdhA (G6534_02910).
- Dihydropteroate <=> Dihydrofolate. ATP + Dihydropteroate + L-Glutamate <=> ADP + Orthophosphate + Dihydrofolate (R02237, EC 6.3.2.12, 6.3.2.17). Catalysed by dihydrofolate synthase / folylpolyglutamate synthase: G6534_03850, G6534_04955.
- Dihydrofolate <=> Tetrahydrofolate. Tetrahydrofolate + NAD+ <=> Dihydrofolate + NADH + H+ (R00936, EC 1.5.1.3). Catalysed by dihydrofolate reductase: G6534_04730.
- Dihydrofolate <=> Tetrahydrofolate. Tetrahydrofolate + NADP+ <=> Dihydrofolate + NADPH + H+ (R00939, EC 1.5.1.3). Catalysed by dihydrofolate reductase: G6534_04730.
- 5'-Methylthioadenosine <=> 5-Methylthio-D-ribose. 5'-Methylthioadenosine + H2O <=> Adenine + 5-Methylthio-D-ribose (R01401, EC 3.2.2.9). Catalysed by adenosylhomocysteine nucleosidase: G6534_03985.
- Pyruvate <=> (S)-2-Acetolactate. (S)-2-Acetolactate + CO2 <=> 2 Pyruvate (R00226, EC 2.2.1.6). Catalysed by acetolactate synthase I/II/III large subunit: alsS (G6534_00965).
- 3-Methyl-2-oxobutanoic acid <=> L-Valine. L-Valine + 2-Oxoglutarate <=> 3-Methyl-2-oxobutanoic acid + L-Glutamate (R01214, EC 2.6.1.42). Catalysed by branched-chain amino acid aminotransferase: G6534_01710.
- 2-Oxobutanoate <=> (S)-2-Aceto-2-hydroxybutanoate. Pyruvate + 2-Oxobutanoate <=> (S)-2-Aceto-2-hydroxybutanoate + CO2 (R08648, EC 2.2.1.6). Catalysed by acetolactate synthase I/II/III large subunit: alsS.
- (S)-3-Methyl-2-oxopentanoic acid <=> L-Isoleucine. L-Isoleucine + 2-Oxoglutarate <=> (S)-3-Methyl-2-oxopentanoic acid + L-Glutamate (R02199, EC 2.6.1.42). Catalysed by branched-chain amino acid aminotransferase: G6534_01710.
- 5-Oxopentanoate <=> Glutarate. 5-Oxopentanoate + NAD+ + H2O <=> Glutarate + NADH + H+ (R02401, EC 1.2.1.20). Catalysed by succinate-semialdehyde dehydrogenase / glutarate-semialdehyde dehydrogenase: G6534_10305.
- 2-Succinylbenzoate <=> 2-Succinylbenzoyl-CoA. ATP + 2-Succinylbenzoate + CoA <=> AMP + Diphosphate + 2-Succinylbenzoyl-CoA (R04030, EC 6.2.1.26). Catalysed by o-succinylbenzoate---CoA ligase: G6534_00570.
- 1,4-Dihydroxy-2-naphthoyl-CoA <=> 1,4-Dihydroxy-2-naphthoate. 1,4-Dihydroxy-2-naphthoyl-CoA + H2O <=> 1,4-Dihydroxy-2-naphthoate + CoA (R07262, EC 3.1.2.28). Catalysed by 1,4-dihydroxy-2-naphthoyl-CoA hydrolase: G6534_00575.
- D-Glycerate <=> 2-Phospho-D-glycerate. D-Glycerate + ATP <=> 2-Phospho-D-glycerate + ADP (R08572, EC 2.7.1.165). Catalysed by glycerate 2-kinase: G6534_00370, G6534_04430.
- L-Glutamate <=> L-Glutamyl-tRNA(Glu). tRNA(Glu) + L-Glutamate + ATP <=> L-Glutamyl-tRNA(Glu) + Diphosphate + AMP (R05578, EC 6.1.1.24). Catalysed by nondiscriminating glutamyl-tRNA synthetase: G6534_07915.
- Protoporphyrin <=> Heme. Protoporphyrin + Fe2+ <=> Heme + 2 H+ (R00310, EC 4.98.1.1). Catalysed by protoporphyrin/coproporphyrin ferrochelatase: hemH (G6534_00060).
- 2-Phosphoglycolate <=> Glycolate. 2-Phosphoglycolate + H2O <=> Glycolate + Orthophosphate (R01334, EC 3.1.3.18). Catalysed by phosphoglycolate phosphatase: G6534_08860, G6534_09195.
- Glycine <=> Ammonia. Glycine + Tetrahydrofolate + NAD+ <=> 5,10-Methylenetetrahydrofolate + Ammonia + CO2 + NADH + H+ (R01221, EC 1.4.1.27). Catalysed by dihydrolipoyl dehydrogenase: lpdA (G6534_04060).
- 3-Ketoglutaryl-[acp] methyl ester <=> 3-Hydroxyglutaryl-[acp] methyl ester. 3-Ketoglutaryl-[acp] methyl ester + NADPH + H+ <=> 3-Hydroxyglutaryl-[acp] methyl ester + NADP+ (R10116, EC 1.1.1.100). Catalysed by 3-oxoacyl-[acyl-carrier protein] reductase: G6534_02225.
- 3-Ketopimeloyl-[acp] methyl ester <=> 3-Hydroxypimeloyl-[acp] methyl ester. 3-Ketopimeloyl-[acp] methyl ester + NADPH + H+ <=> 3-Hydroxypimeloyl-[acp] methyl ester + NADP+ (R10120, EC 1.1.1.100). Catalysed by 3-oxoacyl-[acyl-carrier protein] reductase: G6534_02225.
- Adenylyl-[sulfur-carrier protein] <=> Thiocarboxy-[sulfur-carrier protein]. [Enzyme]-S-sulfanylcysteine + Adenylyl-[sulfur-carrier protein] + Reduced acceptor <=> AMP + Thiocarboxy-[sulfur-carrier protein] + [Enzyme]-cysteine + Acceptor (R07461, EC 2.8.1.4). Catalysed by tRNA uracil 4-sulfurtransferase: thiI (G6534_03840).
- 4-Amino-2-methyl-5-(phosphooxymethyl)pyrimidine <=> 4-Amino-5-hydroxymethyl-2-methylpyrimidine diphosphate. ATP + 4-Amino-2-methyl-5-(phosphooxymethyl)pyrimidine <=> ADP + 4-Amino-5-hydroxymethyl-2-methylpyrimidine diphosphate (R04509, EC 2.7.4.7). Catalysed by hydroxymethylpyrimidine/phosphomethylpyrimidine kinase: thiD (G6534_10505).
- 1,4-Dihydroxy-2-naphthoate + all-trans-Polyprenyl diphosphate <=> Demethylmenaquinol. all-trans-Polyprenyl diphosphate + 1,4-Dihydroxy-2-naphthoate <=> Demethylmenaquinol + Diphosphate + CO2 (R10757, EC 2.5.1.74). Catalysed by 1,4-dihydroxy-2-naphthoate polyprenyltransferase: G6534_07140, G6534_10545.
- Demethylmenaquinol <=> Menaquinol. Demethylmenaquinol + S-Adenosyl-L-methionine <=> Menaquinol + S-Adenosyl-L-homocysteine (R09736, EC 2.1.1.163). Catalysed by demethylmenaquinone methyltransferase / 2-methoxy-6-polyprenyl-1,4-benzoquinol methylase: ubiE (G6534_09650).
- 2-Methoxy-6-all-trans-polyprenyl-1,4-benzoquinol <=> 5-Methoxy-2-methyl-3-(all-trans-polyprenyl)benzene-1,4-diol. S-Adenosyl-L-methionine + 2-Methoxy-6-all-trans-polyprenyl-1,4-benzoquinol <=> S-Adenosyl-L-homocysteine + 5-Methoxy-2-methyl-3-(all-trans-polyprenyl)benzene-1,4-diol (R09737, EC 2.1.1.201). Catalysed by demethylmenaquinone methyltransferase / 2-methoxy-6-polyprenyl-1,4-benzoquinol methylase: ubiE.
- Cob(II)yrinate a,c diamide <=> Adenosyl cobyrinate a,c diamide. 2 ATP + 2 Cob(II)yrinate a,c diamide + [Reduced NADPH---hemoprotein reductase] <=> 2 Triphosphate + 2 Adenosyl cobyrinate a,c diamide + [Oxidized NADPH---hemoprotein reductase] (R12184, EC 2.5.1.17). Catalysed by cob(I)alamin adenosyltransferase: G6534_03205.
- 4-Methylbenzyl alcohol <=> p-Tolualdehyde. 4-Methylbenzyl alcohol + NAD+ <=> p-Tolualdehyde + NADH + H+ (R05282, EC 1.1.1.90). Catalysed by aryl-alcohol dehydrogenase: G6534_04610.
- 2-Methylbenzyl alcohol <=> 2-Methylbenzaldehyde. 2-Methylbenzyl alcohol + NAD+ <=> 2-Methylbenzaldehyde + NADH + H+ (R05348, EC 1.1.1.90). Catalysed by aryl-alcohol dehydrogenase: G6534_04610.
- 3-Methylbenzyl alcohol <=> 3-Methylbenzaldehyde. 3-Methylbenzyl alcohol + NAD+ <=> 3-Methylbenzaldehyde + NADH + H+ (R05347, EC 1.1.1.90). Catalysed by aryl-alcohol dehydrogenase: G6534_04610.
- Coproporphyrin III <=> Fe-coproporphyrin III. Fe-coproporphyrin III + 2 H+ <=> Coproporphyrin III + Fe2+ (R11329, EC 4.99.1.9). Catalysed by protoporphyrin/coproporphyrin ferrochelatase: hemH.
- 2,5-Diamino-6-(5-phospho-D-ribosylamino)pyrimidin-4(3H)-one <=> 2,5-Diamino-6-(5-phospho-D-ribitylamino)pyrimidin-4(3H)-one. 2,5-Diamino-6-(5-phospho-D-ribosylamino)pyrimidin-4(3H)-one + NADH + H+ <=> 2,5-Diamino-6-(5-phospho-D-ribitylamino)pyrimidin-4(3H)-one + NAD+ (R09375, EC 1.1.1.302). Catalysed by 2,5-diamino-6-(ribosylamino)-4(3H)-pyrimidinone 5'-phosphate reductase: G6534_11580.
- Nicotinate D-ribonucleotide <=> Deamino-NAD+. ATP + Nicotinate D-ribonucleotide <=> Diphosphate + Deamino-NAD+ (R03005, EC 2.7.7.18). Catalysed by nicotinate-nucleotide adenylyltransferase: G6534_03420, G6534_06950.
- Deamino-NAD+ <=> NAD+. ATP + Deamino-NAD+ + Ammonia <=> AMP + Diphosphate + NAD+ (R00189, EC 6.3.1.5). Catalysed by NAD+ synthase: nadE (G6534_01355).
- L-Leucine <=> 4-Methyl-2-oxopentanoate. L-Leucine + 2-Oxoglutarate <=> 4-Methyl-2-oxopentanoate + L-Glutamate (R01090, EC 2.6.1.42). Catalysed by branched-chain amino acid aminotransferase: G6534_01710.
- Enzyme N6-(dihydrolipoyl)lysine <=> Enzyme N6-(lipoyl)lysine. Enzyme N6-(dihydrolipoyl)lysine + NAD+ <=> Enzyme N6-(lipoyl)lysine + NADH + H+ (R07618, EC 1.8.1.4). Catalysed by dihydrolipoyl dehydrogenase: lpdA.
- D-Fructose 6-phosphate <=> D-Mannose 6-phosphate. D-Mannose 6-phosphate <=> D-Fructose 6-phosphate (R00772, EC 5.3.1.8). Catalysed by mannose-6-phosphate isomerase: manA (G6534_07705).
- D-Glyceraldehyde 3-phosphate + Pyruvate <=> 1-Deoxy-D-xylulose 5-phosphate. Pyruvate + D-Glyceraldehyde 3-phosphate <=> 1-Deoxy-D-xylulose 5-phosphate + CO2 (R05636, EC 2.2.1.7). Catalysed by 1-deoxy-D-xylulose-5-phosphate synthase: G6534_10625.
- Anthraniloyl-CoA <=> 2-Methylquinolin-4-ol. Anthraniloyl-CoA + 2 Malonyl-CoA <=> 2-Methylquinolin-4-ol + 3 CO2 + 3 CoA (R12049, EC 2.3.1.-). Catalysed by acyl carrier protein: acpP (G6534_06610).
- 2-Dehydropantoate <=> (R)-Pantoate. (R)-Pantoate + NADP+ <=> 2-Dehydropantoate + NADPH + H+ (R02472, EC 1.1.1.169). Catalysed by 2-dehydropantoate 2-reductase: G6534_09710.
- Shikimate 3-phosphate <=> 5-O-(1-Carboxyvinyl)-3-phosphoshikimate. Phosphoenolpyruvate + Shikimate 3-phosphate <=> Orthophosphate + 5-O-(1-Carboxyvinyl)-3-phosphoshikimate (R03460, EC 2.5.1.19). Catalysed by 3-phosphoshikimate 1-carboxyvinyltransferase: aroA (G6534_04230).
- 5,10-Methylenetetrahydrofolate <=> 5-Methyltetrahydrofolate. 5-Methyltetrahydrofolate + NAD+ <=> 5,10-Methylenetetrahydrofolate + NADH + H+ (R07168, EC 1.5.1.54). Catalysed by methylenetetrahydrofolate reductase (NADH): metF (G6534_00855).
- 2-Oxo-3-hydroxy-4-phosphobutanoate <=> O-Phospho-4-hydroxy-L-threonine. O-Phospho-4-hydroxy-L-threonine + 2-Oxoglutarate <=> 2-Oxo-3-hydroxy-4-phosphobutanoate + L-Glutamate (R05085, EC 2.6.1.52). Catalysed by phosphoserine aminotransferase: serC.
- 2-Dehydro-3-deoxy-D-gluconate <=> 2-Dehydro-3-deoxy-6-phospho-D-gluconate. ATP + 2-Dehydro-3-deoxy-D-gluconate <=> ADP + 2-Dehydro-3-deoxy-6-phospho-D-gluconate (R01541, EC 2.7.1.45). Catalysed by 2-dehydro-3-deoxygluconokinase: G6534_09985.
- Thiamin monophosphate <=> Thiamine. Thiamin monophosphate + H2O <=> Thiamine + Orthophosphate (R02135, EC 3.1.3.100). Catalysed by ribosome biogenesis GTPase / thiamine phosphate phosphatase: rsgA (G6534_06680).
- Thiamine <=> Thiamin diphosphate. ATP + Thiamine <=> AMP + Thiamin diphosphate (R00619, EC 2.7.6.2). Catalysed by thiamine pyrophosphokinase: G6534_06670.
- L-Threonine <=> 2-Oxobutanoate. L-Threonine <=> 2-Oxobutanoate + Ammonia (R00996, EC 4.3.1.19). Catalysed by threonine dehydratase: tdcB (G6534_00260).
- Ammonia <=> L-Glutamine. ATP + L-Glutamate + Ammonia <=> ADP + Orthophosphate + L-Glutamine (R00253, EC 6.3.1.2). Catalysed by glutamine synthetase: glnA (G6534_07195).
- L-Tyrosine <=> 3-(4-Hydroxyphenyl)pyruvate. L-Tyrosine + 2-Oxoglutarate <=> 3-(4-Hydroxyphenyl)pyruvate + L-Glutamate (R00734, EC 2.6.1.9). Catalysed by histidinol-phosphate aminotransferase: hisC.
- Propanoyl-CoA <=> Propenoyl-CoA. Electron-transferring flavoprotein + Propanoyl-CoA <=> Reduced electron-transferring flavoprotein + Propenoyl-CoA (R04432, EC 1.3.8.1). Catalysed by butyryl-CoA dehydrogenase: G6534_08915.
- L-Serine <=> Pyruvate. L-Serine <=> Pyruvate + Ammonia (R00220, EC 4.3.1.17, 4.3.1.19). Catalysed by L-serine dehydratase: sdaAB (G6534_00280), sdaAA (G6534_00285); threonine dehydratase: tdcB.
- Decaprenol phosphate + UDP-N-acetyl-D-glucosamine <=> GlcNAc-pyrophosphoryldecaprenol. UDP-N-acetyl-D-glucosamine + Decaprenol phosphate <=> UMP + GlcNAc-pyrophosphoryldecaprenol (R12075, EC 2.7.8.35). Catalysed by UDP-GlcNAc:undecaprenyl-phosphate/decaprenyl-phosphate GlcNAc-1-phosphate transferase: G6534_02255.
- 1D-myo-Inositol 3-phosphate <=> myo-Inositol. 1D-myo-Inositol 3-phosphate + H2O <=> myo-Inositol + Orthophosphate (R01187, EC 3.1.3.25). Catalysed by myo-inositol-1(or 4)-monophosphatase: G6534_04070.
- Dihydrolipoylprotein <=> Lipoylprotein. Dihydrolipoylprotein + NAD+ <=> Lipoylprotein + NADH + H+ (R03815, EC 1.8.1.4). Catalysed by dihydrolipoyl dehydrogenase: lpdA.
- 1-Acyl-sn-glycerol 3-phosphate <=> Phosphatidate. Phosphatidate + CoA <=> 1-Acyl-sn-glycerol 3-phosphate + Acyl-CoA (R02241, EC 2.3.1.51). Catalysed by 1-acyl-sn-glycerol-3-phosphate acyltransferase: G6534_06460.
- (S)-1-Pyrroline-5-carboxylate <=> L-Proline. L-Proline + NAD+ <=> (S)-1-Pyrroline-5-carboxylate + NADH + H+ (R01248, EC 1.5.1.2). Catalysed by pyrroline-5-carboxylate reductase: proC.
- Guanine <=> Xanthine. Guanine + H2O <=> Xanthine + Ammonia (R01676, EC 3.5.4.3). Catalysed by guanine deaminase: guaD (G6534_04295).
- 4-Amino-5-hydroxymethyl-2-methylpyrimidine <=> 4-Amino-2-methyl-5-(phosphooxymethyl)pyrimidine. ATP + 4-Amino-5-hydroxymethyl-2-methylpyrimidine <=> ADP + 4-Amino-2-methyl-5-(phosphooxymethyl)pyrimidine (R03471, EC 2.7.1.49). Catalysed by hydroxymethylpyrimidine/phosphomethylpyrimidine kinase: thiD.
- Chorismate <=> Prephenate (R01715, EC 5.4.99.5). Catalysed by chorismate mutase: G6534_03275.
- Phenylpyruvate <=> L-Phenylalanine. L-Phenylalanine + 2-Oxoglutarate <=> Phenylpyruvate + L-Glutamate (R00694, EC 2.6.1.9). Catalysed by histidinol-phosphate aminotransferase: hisC.
- Succinate semialdehyde <=> Succinate. Succinate semialdehyde + NAD+ + H2O <=> Succinate + NADH + H+ (R00713, EC 1.2.1.16). Catalysed by succinate-semialdehyde dehydrogenase / glutarate-semialdehyde dehydrogenase: G6534_10305.
- Succinate semialdehyde <=> Succinate. Succinate semialdehyde + NADP+ + H2O <=> Succinate + NADPH + H+ (R00714, EC 1.2.1.16, 1.2.1.79). Catalysed by succinate-semialdehyde dehydrogenase / glutarate-semialdehyde dehydrogenase: G6534_10305.
- Benzyl alcohol <=> Benzaldehyde. Benzyl alcohol + NAD+ <=> Benzaldehyde + NADH + H+ (R01763, EC 1.1.1.90). Catalysed by aryl-alcohol dehydrogenase: G6534_04610.
- Dihydrolipoylprotein <=> Enzyme N6-(dihydrolipoyl)lysine. Dihydrolipoylprotein + Lipoyl-carrier protein E2 <=> Glycine cleavage system H + Enzyme N6-(dihydrolipoyl)lysine (R12432, EC 2.3.1.204). Catalysed by lipoyl-[GcvH]:protein N-lipoyltransferase: G6534_08620.
- D-Glucose 1-phosphate <=> D-Glucose 6-phosphate (R08639, EC 5.4.2.2). Catalysed by phosphoglucomutase: G6534_02365.
- UDP-N-acetyl-alpha-D-glucosamine <=> UDP-N-acetyl-D-mannosamine (R00420, EC 5.1.3.14). Catalysed by UDP-N-acetylglucosamine 2-epimerase (non-hydrolysing): wecB (G6534_01650).
- D-Ribose 5-phosphate <=> 5-Phospho-alpha-D-ribose 1-diphosphate. ATP + D-Ribose 5-phosphate <=> AMP + 5-Phospho-alpha-D-ribose 1-diphosphate (R01049, EC 2.7.6.1). Catalysed by ribose-phosphate pyrophosphokinase: G6534_08640, G6534_09265.
- 2-Oxoadipate <=> Glutaryl-CoA. 2-Oxoadipate + CoA + NAD+ <=> Glutaryl-CoA + CO2 + NADH + H+ (R01933, EC 1.2.1.-). Catalysed by dihydrolipoyl dehydrogenase: lpdA.
- 3-Oxostearoyl-[acp] <=> (3R)-3-Hydroxyoctadecanoyl-[acyl-carrier protein]. 3-Oxostearoyl-[acp] + NADPH + H+ <=> (3R)-3-Hydroxyoctadecanoyl-[acyl-carrier protein] + NADP+ (R07763, EC 1.1.1.100). Catalysed by 3-oxoacyl-[acyl-carrier protein] reductase: G6534_02225.
- Octanoic acid <=> [Lipoyl-carrier protein E2]-N6-octanoyl-L-lysine. ATP + Octanoic acid + Lipoyl-carrier protein E2 <=> [Lipoyl-carrier protein E2]-N6-octanoyl-L-lysine + AMP + Diphosphate (R12429, EC 6.3.1.20). Catalysed by lipoate---protein ligase: G6534_05185, G6534_11030.
- CoA <=> Acyl-carrier protein. CoA + Apo-[acyl-carrier protein] <=> Adenosine 3',5'-bisphosphate + Acyl-carrier protein (R01625, EC 2.7.8.7). Catalysed by holo-[acyl-carrier protein] synthase: G6534_08570.
- Propanoyl-CoA <=> Propanoyl phosphate. Propanoyl-CoA + Orthophosphate <=> Propanoyl phosphate + CoA (R00921, EC 2.3.1.8). Catalysed by phosphate acetyltransferase: pta.
- L-Glutamate <=> L-Glutamine. L-Glutamine + H2O <=> L-Glutamate + Ammonia (R00256, EC 3.5.1.2, 6.3.5.5). Catalysed by carbamoyl-phosphate synthase large subunit: G6534_05145, carB; carbamoyl-phosphate synthase small subunit: G6534_05150, G6534_11750; phosphoribosylformylglycinamidine synthase subunit PurQ / glutaminase: purQ.
- L-Glutamate <=> D-Glutamate (R00260, EC 5.1.1.3). Catalysed by glutamate racemase: G6534_07505.
- Ammonia <=> Carbamoyl phosphate. ATP + Ammonia + HCO3- <=> ADP + Carbamoyl phosphate + H2O (R00150, EC 2.7.2.2). Catalysed by carbamate kinase: arcC (G6534_07150).
- L-Aspartate <=> D-Aspartate (R00491, EC 5.1.1.13). Catalysed by aspartate racemase: G6534_10380.
- Acetaldehyde <=> Phosphonoacetaldehyde. Phosphonoacetaldehyde + H2O <=> Acetaldehyde + Orthophosphate (R00747, EC 3.11.1.1). Catalysed by phosphonoacetaldehyde hydrolase: phnX (G6534_08100).
- Pyruvate <=> Acetyl phosphate. Pyruvate + Orthophosphate + Oxygen <=> Acetyl phosphate + Hydrogen peroxide + CO2 (R00207, EC 1.2.3.3). Catalysed by pyruvate oxidase: G6534_00585, spxB (G6534_08075).
- Acetyl phosphate <=> Acetate. Acetyl phosphate + H2O <=> Acetate + Orthophosphate (R00317, EC 3.6.1.7). Catalysed by acylphosphatase: G6534_06895.
- Pyruvate <=> Acetyl-CoA. Pyruvate + CoA + NAD+ <=> Acetyl-CoA + CO2 + NADH + H+ (R00209, EC 1.2.1.104). Catalysed by pyruvate dehydrogenase E1 component subunit alpha: pdhA (G6534_04045); pyruvate dehydrogenase E1 component subunit beta: G6534_04050; dihydrolipoyl dehydrogenase: lpdA; pyruvate dehydrogenase E2 component (dihydrolipoyllysine-residue acetyltransferase): G6534_04055.
- Pyruvate <=> (S)-Lactate. (S)-Lactate + NAD+ <=> Pyruvate + NADH + H+ (R00703, EC 1.1.1.27). Catalysed by L-lactate dehydrogenase: G6534_08550, G6534_09405, G6534_09415.
- Pyruvate <=> (R)-Lactate. (R)-Lactate + NAD+ <=> Pyruvate + NADH + H+ (R00704, EC 1.1.1.28). Catalysed by D-lactate dehydrogenase: G6534_04040, G6534_09715, G6534_09720.
- Pyruvate <=> L-Cysteine. L-Cysteine + H2O <=> Hydrogen sulfide + Pyruvate + Ammonia (R00782, EC 4.4.1.13). Catalysed by cysteine-S-conjugate beta-lyase: G6534_06645, G6534_11155; cysteine-S-conjugate beta-lyase: G6534_03415, G6534_09390, G6534_10315.
- L-Cystine <=> Thiocysteine. L-Cystine + H2O <=> Pyruvate + Ammonia + Thiocysteine (R02408, EC 4.4.1.13). Catalysed by cysteine-S-conjugate beta-lyase: G6534_06645, G6534_11155; cysteine-S-conjugate beta-lyase: G6534_03415, G6534_09390, G6534_10315.
- D-Alanine <=> D-Alanyl-D-alanine. ATP + 2 D-Alanine <=> ADP + Orthophosphate + D-Alanyl-D-alanine (R01150, EC 6.3.2.4). Catalysed by D-alanine-D-alanine ligase: G6534_09420.
- D-Alanine <=> O-D-Alanyl-poly(ribitol phosphate). ATP + D-Alanine + Poly(ribitol phosphate) <=> AMP + Diphosphate + O-D-Alanyl-poly(ribitol phosphate) (R02718, EC 6.1.1.13). Catalysed by D-alanine--poly(phosphoribitol) ligase subunit 1: dltA (G6534_08940); D-alanine--poly(phosphoribitol) ligase subunit 2: dltC (G6534_08930).
- L-Cysteine + [Enzyme]-cysteine <=> [Enzyme]-S-sulfanylcysteine. [Enzyme]-cysteine + L-Cysteine <=> [Enzyme]-S-sulfanylcysteine + L-Alanine (R07460, EC 2.8.1.7). Catalysed by cysteine desulfurase: G6534_03835, G6534_03990.
- Phosphoenolpyruvate <=> Pyruvate. Nucleoside triphosphate + Pyruvate <=> NDP + Phosphoenolpyruvate (R02320, EC 2.7.1.40). Catalysed by pyruvate kinase: pyk.
- 2-Oxoglutarate <=> Succinyl-CoA. 2-Oxoglutarate + CoA + NAD+ <=> Succinyl-CoA + CO2 + NADH + H+ (R08549, EC 1.2.1.105). Catalysed by dihydrolipoyl dehydrogenase: lpdA.
- D-Glutamate <=> D-Glutamine. D-Glutamine + H2O <=> D-Glutamate + Ammonia (R01579, EC 3.5.1.2). Catalysed by phosphoribosylformylglycinamidine synthase subunit PurQ / glutaminase: purQ.
- (S)-Malate <=> (S)-Lactate. (S)-Malate <=> (S)-Lactate + CO2 (R11074, EC 4.1.1.101). Catalysed by malolactic enzyme: G6534_04450.
- 2-Methylpropanoyl-CoA <=> 2-Methylprop-2-enoyl-CoA. 2-Methylpropanoyl-CoA + Acceptor <=> 2-Methylprop-2-enoyl-CoA + Reduced acceptor (R02661, EC 1.3.8.1). Catalysed by butyryl-CoA dehydrogenase: G6534_08915.
- Mandelonitrile <=> Prunasin. Prunasin + H2O <=> Mandelonitrile + D-Glucose (R02558, EC 3.2.1.21). Catalysed by beta-glucosidase: G6534_03070.
- Prunasin <=> Amygdalin. Prunasin + D-Glucose <=> Amygdalin + H2O (R02985, EC 3.2.1.21). Catalysed by beta-glucosidase: G6534_03070.
- Isoquercitrin <=> Rutin. Rutin + H2O <=> Isoquercitrin + beta-L-Rhamnose (R13063, EC 3.2.1.40). Catalysed by alpha-L-rhamnosidase: G6534_05005.
- Quercetin <=> Isoquercitrin. Isoquercitrin + H2O <=> Quercetin + beta-D-Glucose (R13065, EC 3.2.1.21). Catalysed by beta-glucosidase: G6534_03070.
- GTP <=> Guanosine 3'-diphosphate 5'-triphosphate. ATP + GTP <=> AMP + Guanosine 3'-diphosphate 5'-triphosphate (R00429, EC 2.7.6.5). Catalysed by GTP diphosphokinase / guanosine-3',5'-bis(diphosphate) 3'-diphosphatase: G6534_05460; GTP pyrophosphokinase: G6534_02160, G6534_08985.
- Guanosine 3'-diphosphate 5'-triphosphate <=> Guanosine 3',5'-bis(diphosphate). Guanosine 3'-diphosphate 5'-triphosphate + H2O <=> Guanosine 3',5'-bis(diphosphate) + Orthophosphate (R03409, EC 3.6.1.11, 3.6.1.40). Catalysed by exopolyphosphatase / guanosine-5'-triphosphate,3'-diphosphate pyrophosphatase: G6534_08695.
- Guanosine 3',5'-bis(diphosphate) <=> GDP. Guanosine 3',5'-bis(diphosphate) + H2O <=> GDP + Diphosphate (R00336, EC 3.1.7.2). Catalysed by GTP diphosphokinase / guanosine-3',5'-bis(diphosphate) 3'-diphosphatase: G6534_05460.
- GDP <=> GTP. GTP + Pyruvate <=> GDP + Phosphoenolpyruvate (R00430, EC 2.7.1.40). Catalysed by pyruvate kinase: pyk.
- Guanine <=> GMP. GMP + Diphosphate <=> Guanine + 5-Phospho-alpha-D-ribose 1-diphosphate (R01229, EC 2.4.2.22, 2.4.2.8). Catalysed by hypoxanthine phosphoribosyltransferase: hpt (G6534_08510); xanthine phosphoribosyltransferase: G6534_01455.
- Xanthine <=> Xanthosine 5'-phosphate. Xanthosine 5'-phosphate + Diphosphate <=> Xanthine + 5-Phospho-alpha-D-ribose 1-diphosphate (R02142, EC 2.4.2.22, 2.4.2.8). Catalysed by hypoxanthine phosphoribosyltransferase: hpt; xanthine phosphoribosyltransferase: G6534_01455.
- GTP <=> dGTP. dGTP + Thioredoxin disulfide + H2O <=> GTP + Thioredoxin (R02020, EC 1.17.4.2). Catalysed by ribonucleoside-triphosphate reductase (thioredoxin): nrdJ (G6534_02080).
- dGTP <=> dGMP. dGTP + H2O <=> dGMP + Diphosphate (R01855, EC 3.6.1.-). Catalysed by XTP/dITP diphosphohydrolase: G6534_07500.
- GTP <=> dGTP. GTP + Formate <=> dGTP + CO2 + H2O (R11633, EC 1.1.98.6). Catalysed by ribonucleoside-triphosphate reductase (formate): nrdD (G6534_07330).
- Dihydrofolate <=> Folate. Dihydrofolate + NAD+ <=> Folate + NADH + H+ (R02235, EC 1.5.1.3). Catalysed by dihydrofolate reductase: G6534_04730.
- Folate <=> Tetrahydrofolate. Tetrahydrofolate + 2 NAD+ <=> Folate + 2 NADH + 2 H+ (R00937, EC 1.5.1.3). Catalysed by dihydrofolate reductase: G6534_04730.
- Folinic acid <=> 5,10-Methenyltetrahydrofolate. ATP + Folinic acid + H+ <=> ADP + Orthophosphate + 5,10-Methenyltetrahydrofolate (R02301, EC 6.3.3.2). Catalysed by 5-formyltetrahydrofolate cyclo-ligase: G6534_06850, G6534_09880.
- Tetrahydrofolate <=> 10-Formyltetrahydrofolate. L-Methionyl-tRNA + 10-Formyltetrahydrofolate <=> Tetrahydrofolate + N-Formylmethionyl-tRNA (R03940, EC 2.1.2.9). Catalysed by methionyl-tRNA formyltransferase: G6534_06700.
- Tetrahydrofolate <=> 5,10-Methenyltetrahydrofolate. 5'-Phosphoribosylglycinamide + 5,10-Methenyltetrahydrofolate + H2O <=> 5'-Phosphoribosyl-N-formylglycinamide + Tetrahydrofolate (R04326, EC 2.1.2.2). Catalysed by phosphoribosylglycinamide formyltransferase 1: purN.
- Folate <=> Tetrahydrofolate. Tetrahydrofolate + 2 NADP+ <=> Folate + 2 NADPH + 2 H+ (R00940, EC 1.5.1.3). Catalysed by dihydrofolate reductase: G6534_04730.
- Dihydrofolate <=> Folate. Dihydrofolate + NADP+ <=> Folate + NADPH + H+ (R02236, EC 1.5.1.3). Catalysed by dihydrofolate reductase: G6534_04730.
- P1,P4-Bis(5'-adenosyl)tetraphosphate <=> ADP. P1,P4-Bis(5'-adenosyl)tetraphosphate + H2O <=> 2 ADP (R00125, EC 3.6.1.41). Catalysed by bis(5'-nucleosyl)-tetraphosphatase (symmetrical): G6534_06945.
- AMP <=> Adenine. AMP + Diphosphate <=> Adenine + 5-Phospho-alpha-D-ribose 1-diphosphate (R00190, EC 2.4.2.7). Catalysed by adenine phosphoribosyltransferase: G6534_06310.
- ATP <=> dATP. dATP + Thioredoxin disulfide + H2O <=> ATP + Thioredoxin (R02014, EC 1.17.4.2). Catalysed by ribonucleoside-triphosphate reductase (thioredoxin): nrdJ.
- dATP <=> dADP. dATP + Pyruvate <=> dADP + Phosphoenolpyruvate (R01138, EC 2.7.1.40). Catalysed by pyruvate kinase: pyk.
- dADP <=> dAMP. ATP + dAMP <=> ADP + dADP (R01547, EC 2.7.4.3). Catalysed by adenylate kinase: G6534_08310.
- ATP <=> dATP. ATP + Formate <=> dATP + CO2 + H2O (R11634, EC 1.1.98.6). Catalysed by ribonucleoside-triphosphate reductase (formate): nrdD.
- Cob(I)yrinate a,c diamide <=> Adenosyl cobyrinate a,c diamide. Cob(I)yrinate a,c diamide + ATP <=> Adenosyl cobyrinate a,c diamide + Triphosphate (R05220, EC 2.5.1.17). Catalysed by cob(I)alamin adenosyltransferase: G6534_03205.
- 1-(5'-Phosphoribosyl)-5-amino-4-imidazolecarboxamide <=> 5-Amino-4-imidazolecarboxyamide. 1-(5'-Phosphoribosyl)-5-amino-4-imidazolecarboxamide + Diphosphate <=> 5-Amino-4-imidazolecarboxyamide + 5-Phospho-alpha-D-ribose 1-diphosphate (R04378, EC 2.4.2.7). Catalysed by adenine phosphoribosyltransferase: G6534_06310.
- Hypoxanthine <=> Adenine. Adenine + H2O <=> Hypoxanthine + Ammonia (R01244, EC 3.5.4.2). Catalysed by adenine deaminase: G6534_10665.
- IMP <=> Hypoxanthine. IMP + Diphosphate <=> Hypoxanthine + 5-Phospho-alpha-D-ribose 1-diphosphate (R01132, EC 2.4.2.8). Catalysed by hypoxanthine phosphoribosyltransferase: hpt.
- IMP <=> GMP. IMP + Ammonia + NADP+ <=> GMP + NADPH + H+ (R01134, EC 1.7.1.7). Catalysed by GMP reductase: G6534_07200.
- Dimethylallyl diphosphate <=> tRNA containing 6-isopentenyladenosine. Dimethylallyl diphosphate + tRNA adenine <=> Diphosphate + tRNA containing 6-isopentenyladenosine (R01122, EC 2.5.1.75). Catalysed by tRNA dimethylallyltransferase: miaA (G6534_06820).
- D-Fructose <=> D-Fructose 6-phosphate. ATP + D-Fructose <=> ADP + D-Fructose 6-phosphate (R00760, EC 2.7.1.4). Catalysed by fructokinase: G6534_10350.
- D-Fructose 1-phosphate <=> Glycerone phosphate. D-Fructose 1-phosphate <=> Glycerone phosphate + D-Glyceraldehyde (R02568, EC 4.1.2.13). Catalysed by fructose-bisphosphate aldolase, class II: fba.
- D-Fructose 1-phosphate <=> D-Fructose 1,6-bisphosphate. ATP + D-Fructose 1-phosphate <=> ADP + D-Fructose 1,6-bisphosphate (R13203, EC 2.7.1.56). Catalysed by 1-phosphofructokinase: pfkB (G6534_04540).
- D-Mannose <=> D-Mannose 6-phosphate. Protein N(pi)-phospho-L-histidine + D-Mannose <=> Protein histidine + D-Mannose 6-phosphate (R02630, EC 2.7.1.191). Catalysed by mannose PTS system EIIA component: G6534_09355, G6534_10145; mannose PTS system EIIAB component: manX (G6534_08025), agaB (G6534_10115); mannose PTS system EIIC component: G6534_08020, G6534_09365, G6534_10055, G6534_10090; mannose PTS system EIID component: G6534_08015, G6534_09360, G6534_10050, G6534_10085.
- D-Fructose <=> D-Fructose 1-phosphate. Protein N(pi)-phospho-L-histidine + D-Fructose <=> Protein histidine + D-Fructose 1-phosphate (R03232, EC 2.7.1.202). Catalysed by fructose PTS system EIIBC or EIIC component: G6534_04535.
- alpha-D-Glucose <=> beta-D-Glucose (R01602, EC 5.1.3.3). Catalysed by aldose 1-epimerase: G6534_05845.
- beta-D-Glucose <=> beta-D-Glucose 6-phosphate. ATP + beta-D-Glucose <=> ADP + beta-D-Glucose 6-phosphate (R01600, EC 2.7.1.2). Catalysed by glucokinase: G6534_06835.

The pathway described above: Metabolic pathways - Companilactobacillus pabuli
KEGG pathway cpab01100
